Cardiolipin Biosynthesis CL(a-13:0/a-15:0/i-16:0/i-12:0) (SMP0044152, PW045056)

Organism: Homo sapiens
Category: Disease

Summary
Cardiolipin (CL) is an important component of the inner mitochondrial membrane where it constitutes about 20% of the total lipid composition. It is essential for the optimal function of numerous enzymes that are involved in mitochondrial energy metabolism. (Wikipedia) Cardiolipin biosynthesis occurs mainly in the mitochondria, but there also exists an alternative synthesis route for CDP-diacylglycerol that takes place in the endoplasmic reticulum. This second route may supplement this pathway. All membrane-localized enzymes are coloured dark green in the image. First, dihydroxyacetone phosphate (or glycerone phosphate) from glycolysis is used by the cytosolic enzyme glycerol-3-phosphate dehydrogenase [NAD(+)] to synthesize sn-glycerol 3-phosphate. Second, the mitochondrial outer membrane enzyme glycerol-3-phosphate acyltransferase esterifies an acyl-group to the sn-1 position of sn-glycerol 3-phosphate to form 1-acyl-sn-glycerol 3-phosphate (lysophosphatidic acid or LPA). Third, the enzyme 1-acyl-sn-glycerol-3-phosphate acyltransferase converts LPA into phosphatidic acid (PA or 1,2-diacyl-sn-glycerol 3-phosphate) by esterifying an acyl-group to the sn-2 position of the glycerol backbone. PA is then transferred to the inner mitochondrial membrane to continue cardiolipin synthesis. Fourth, magnesium-dependent phosphatidate cytidylyltransferase catalyzes the conversion of PA into CDP-diacylglycerol. Fifth, CDP-diacylglycerol--glycerol-3-phosphate 3-phosphatidyltransferase synthesizes phosphatidylglycerophosphate (PGP). Sixth, phosphatidylglycerophosphatase and protein-tyrosine phosphatase dephosphorylates PGP to form phosphatidylglycerol (PG). Last, cardiolipin synthase catalyzes the synthesis of cardiolipin by transferring a phosphatidyl group from a second CDP-diacylglycerol to PG. It requires a divalent metal cation cofactor. Newly synthesized cardiolipins undergo remodeling, a process carried out by the enzyme tafazzin. A mutated tafazzin gene disrupts this post-synthetic remodeling and causes Barth syndrome (BTHS), an X-linked human disease (PMID: 16973164). BTHS patients seem to lack acyl specificity and consequently, many potential cardiolipin species can exist (PMID: 16226238).

Reactions
1. NADH + Dihydroxyacetone phosphate + Hydrogen Ion => NAD + Glycerol 3-phosphate; catalyst: Glycerol-3-phosphate dehydrogenase [NAD(+)], cytoplasmic (GPD1)
2. Anteisotridecanoyl-CoA + Glycerol 3-phosphate => Coenzyme A + LPA(a-13:0/0:0); catalyst: Glycerol-3-phosphate acyltransferase 1, mitochondrial (GPAM)
3. Anteisopentadecanoyl-CoA + LPA(a-13:0/0:0) => Coenzyme A + PA(a-13:0/a-15:0); catalyst: 1-acyl-sn-glycerol-3-phosphate acyltransferase epsilon (AGPAT5)
4. Cytidine triphosphate + PA(a-13:0/a-15:0) => CDP-DG(a-13:0/a-15:0) + Pyrophosphate; catalyst: Phosphatidate cytidylyltransferase 2 (CDS2); EC 2.7.7.41
5. CDP-DG(a-13:0/a-15:0) + Glycerol 3-phosphate => Cytidine monophosphate + PGP(a-13:0/a-15:0); catalyst: CDP-diacylglycerol--glycerol-3-phosphate 3-phosphatidyltransferase, mitochondrial (PGS1); EC 2.7.8.5
6. Water + PGP(a-13:0/a-15:0) => PG(a-13:0/a-15:0) + Phosphate; catalyst: Phosphatidylglycerophosphatase and protein-tyrosine phosphatase 1 (PTPMT1)
7. PG(a-13:0/a-15:0) + CDP-DG(i-16:0/i-12:0) => Cytidine monophosphate + CL(a-13:0/a-15:0/i-16:0/i-12:0); catalyst: Cardiolipin synthase (CRLS1)

Linked pathways
Glycolysis via Dihydroxyacetone phosphate

Proteins
Phosphatidate cytidylyltransferase 2 (CDS2, O95674); Cardiolipin synthase (CRLS1, Q9UJA2); CDP-diacylglycerol--glycerol-3-phosphate 3-phosphatidyltransferase, mitochondrial (PGS1, Q32NB8); Glycerol-3-phosphate acyltransferase 1, mitochondrial (GPAM, Q9HCL2); Glycerol-3-phosphate dehydrogenase [NAD(+)], cytoplasmic (GPD1, P21695); Phosphatidylglycerophosphatase and protein-tyrosine phosphatase 1 (PTPMT1, Q8WUK0); 1-acyl-sn-glycerol-3-phosphate acyltransferase epsilon (AGPAT5, Q9NUQ2)

Metabolites
Anteisopentadecanoyl-CoA; Anteisotridecanoyl-CoA; CDP-DG(a-13:0/a-15:0); CDP-DG(i-16:0/i-12:0); CL(a-13:0/a-15:0/i-16:0/i-12:0); Coenzyme A; Cytidine monophosphate; Cytidine triphosphate; Dihydroxyacetone phosphate; Glycerol 3-phosphate; Hydrogen Ion; LPA(a-13:0/0:0); NAD; NADH; PA(a-13:0/a-15:0); PG(a-13:0/a-15:0); PGP(a-13:0/a-15:0); Phosphate; Pyrophosphate; Water

References
PMID 16678169, PMID 21173190, PMID 22409430, PMID 18238778, PMID 16460752, PMID 24549054, PMID 7772607, PMID 14702039, PMID 17974005